One subsystem of MEintmetabat1719Balanced (celawson87/reverseEcology), a genome-scale metabolic model of an organism or community that the file does not name: 4 reactions and 4 genes.

reaction | equation | compartment | EC | gene rule | PMID
Phosphoenolpyruvate:D-erythrose-4-phosphate | H2O + Phosphoenolpyruvate + D-Erythrose4-phosphate -> H+ + Phosphate + DAHP | cytoplasm | 2.5.1.54, 4.1.2.15 | unknown genes and kb|g.236100.CDS.243 | -
2-Dehydro-3-deoxy-D-arabino-heptonate 7-phosphate phosphate-lyase | DAHP -> H+ + Phosphate + 5-Dehydroquinate | cytoplasm | 4.2.3.4, 4.6.1.3 | kb|g.236100.CDS.514 | -
Phosphoenolpyruvate:3-phosphoshikimate | Phosphoenolpyruvate + 3-phosphoshikimate <-> H+ + Phosphate + 5-O--1-Carboxyvinyl-3-phosphoshikimate | cytoplasm | 2.5.1.19 | kb|g.236100.CDS.1487 | -
Shikimate:NADP+ 5-oxidoreductase | NADP + Shikimate <-> H+ + NADPH + 3-Dehydroshikimate | cytoplasm | 1.1.1.25, 1.1.1.282 | kb|g.236100.CDS.517 | -

Subsystem: Common Pathway For Synthesis of Aromatic Compounds (DAHP synthase to chorismate)|Chorismate Synthesis